# Biosynthesis of cofactors - Bacillus cereus NC7401 (part 1 of 2)
KEGG pathway bnc01240
Organism: Bacillus cereus NC7401 (Prokaryotes > Bacteria > Bacilli > Bacillus)
Derived from the reference map by orthology, which does not show that the pathway is active here.
Class: Pathway map

Pimeloyl-ACP biosynthesis, BioC-BioH pathway, malonyl-ACP => pimeloyl-ACP (module M00572, complete in this genome):
Step 1: Malonyl-[acyl-carrier protein] => Malonyl-[acp] methyl ester. S-Adenosyl-L-methionine + Malonyl-[acyl-carrier protein] <=> S-Adenosyl-L-homocysteine + Malonyl-[acp] methyl ester (R09543, EC 2.1.1.197). Catalysed by malonyl-CoA O-methyltransferase: BCN_4031.
Step 2: Malonyl-[acp] methyl ester => 3-Ketoglutaryl-[acp] methyl ester. Malonyl-[acp] methyl ester + Malonyl-[acyl-carrier protein] <=> 3-Ketoglutaryl-[acp] methyl ester + CO2 + Acyl-carrier protein (R10115, EC 2.3.1.179). Catalysed by 3-oxoacyl-[acyl-carrier-protein] synthase II: BCN_1153.
Step 3: 3-Ketoglutaryl-[acp] methyl ester => 3-Hydroxyglutaryl-[acp] methyl ester. 3-Ketoglutaryl-[acp] methyl ester + NADPH + H+ <=> 3-Hydroxyglutaryl-[acp] methyl ester + NADP+ (R10116, EC 1.1.1.100). Catalysed by 3-oxoacyl-[acyl-carrier protein] reductase: BCN_0171, BCN_3037, BCN_3156, BCN_3210, BCN_3365, BCN_3614, BCN_3680, BCN_4527.
Step 4: 3-Hydroxyglutaryl-[acp] methyl ester => Enoylglutaryl-[acp] methyl ester. 3-Hydroxyglutaryl-[acp] methyl ester <=> Enoylglutaryl-[acp] methyl ester + H2O (R10117, EC 4.2.1.59). Catalysed by 3-hydroxyacyl-[acyl-carrier-protein] dehydratase: BCN_2759, BCN_5206.
Step 5: Enoylglutaryl-[acp] methyl ester => Glutaryl-[acp] methyl ester. Enoylglutaryl-[acp] methyl ester + NADPH + H+ <=> Glutaryl-[acp] methyl ester + NADP+ (R10118, EC 1.3.1.10). Catalysed by enoyl-[acyl-carrier protein] reductase I: BCN_1197.
Step 6: Glutaryl-[acp] methyl ester => 3-Ketopimeloyl-[acp] methyl ester. Glutaryl-[acp] methyl ester + Malonyl-[acyl-carrier protein] <=> 3-Ketopimeloyl-[acp] methyl ester + CO2 + Acyl-carrier protein (R10119, EC 2.3.1.179). Catalysed by 3-oxoacyl-[acyl-carrier-protein] synthase II: BCN_1153.
Step 7: 3-Ketopimeloyl-[acp] methyl ester => 3-Hydroxypimeloyl-[acp] methyl ester. 3-Ketopimeloyl-[acp] methyl ester + NADPH + H+ <=> 3-Hydroxypimeloyl-[acp] methyl ester + NADP+ (R10120, EC 1.1.1.100). Catalysed by 3-oxoacyl-[acyl-carrier protein] reductase: BCN_0171, BCN_3037, BCN_3156, BCN_3210, BCN_3365, BCN_3614, BCN_3680, BCN_4527.
Step 8: 3-Hydroxypimeloyl-[acp] methyl ester => Enoylpimeloyl-[acp] methyl ester. 3-Hydroxypimeloyl-[acp] methyl ester <=> Enoylpimeloyl-[acp] methyl ester + H2O (R10121, EC 4.2.1.59). Catalysed by 3-hydroxyacyl-[acyl-carrier-protein] dehydratase: BCN_2759, BCN_5206.
Step 9: Enoylpimeloyl-[acp] methyl ester => Pimeloyl-[acyl-carrier protein] methyl ester. Enoylpimeloyl-[acp] methyl ester + NADPH + H+ <=> Pimeloyl-[acyl-carrier protein] methyl ester + NADP+ (R10122, EC 1.3.1.10). Catalysed by enoyl-[acyl-carrier protein] reductase I: BCN_1197.
Step 10: Pimeloyl-[acyl-carrier protein] methyl ester => Pimeloyl-[acyl-carrier protein]. Pimeloyl-[acyl-carrier protein] methyl ester + H2O <=> Pimeloyl-[acyl-carrier protein] + Methanol (R09725, EC 3.1.1.85). Catalysed by pimeloyl-[acyl-carrier protein] methyl ester esterase: BCN_4032.

Riboflavin biosynthesis, plants and bacteria, GTP => riboflavin/FMN/FAD (module M00125, complete in this genome):
Step 1: GTP => 2,5-Diamino-6-(5-phospho-D-ribosylamino)pyrimidin-4(3H)-one. GTP + 4 H2O <=> Formate + 2,5-Diamino-6-(5-phospho-D-ribosylamino)pyrimidin-4(3H)-one + 2 Orthophosphate (R00425, EC 3.5.4.25). Catalysed by 3,4-dihydroxy 2-butanone 4-phosphate synthase / GTP cyclohydrolase II: BCN_4027.
Step 2: 2,5-Diamino-6-(5-phospho-D-ribosylamino)pyrimidin-4(3H)-one => 5-Amino-6-(5'-phosphoribosylamino)uracil. 2,5-Diamino-6-(5-phospho-D-ribosylamino)pyrimidin-4(3H)-one + H2O <=> 5-Amino-6-(5'-phosphoribosylamino)uracil + Ammonia (R03459, EC 3.5.4.26). Catalysed by diaminohydroxyphosphoribosylaminopyrimidine deaminase / 5-amino-6-(5-phosphoribosylamino)uracil reductase: BCN_4025.
Step 3: 5-Amino-6-(5'-phosphoribosylamino)uracil => 5-Amino-6-(5'-phospho-D-ribitylamino)uracil. 5-Amino-6-(5'-phospho-D-ribitylamino)uracil + NADP+ <=> 5-Amino-6-(5'-phosphoribosylamino)uracil + NADPH + H+ (R03458, EC 1.1.1.193). Catalysed by diaminohydroxyphosphoribosylaminopyrimidine deaminase / 5-amino-6-(5-phosphoribosylamino)uracil reductase: BCN_4025.
Step 4: 5-Amino-6-(5'-phospho-D-ribitylamino)uracil => 5-Amino-6-(1-D-ribitylamino)uracil. 5-Amino-6-(5'-phospho-D-ribitylamino)uracil + H2O <=> 5-Amino-6-(1-D-ribitylamino)uracil + Orthophosphate (R07280, EC 3.1.3.104). Catalysed by 5-amino-6-(5-phospho-D-ribitylamino)uracil phosphatase: BCN_1144.
Step 5: New starting compound: D-Ribulose 5-phosphate => L-3,4-Dihydroxybutan-2-one 4-phosphate. D-Ribulose 5-phosphate <=> L-3,4-Dihydroxybutan-2-one 4-phosphate + Formate (R07281, EC 4.1.99.12). Catalysed by 3,4-dihydroxy 2-butanone 4-phosphate synthase / GTP cyclohydrolase II: BCN_4027.
Step 6: 5-Amino-6-(1-D-ribitylamino)uracil + L-3,4-Dihydroxybutan-2-one 4-phosphate => 6,7-Dimethyl-8-(D-ribityl)lumazine. 5-Amino-6-(1-D-ribitylamino)uracil + L-3,4-Dihydroxybutan-2-one 4-phosphate <=> 6,7-Dimethyl-8-(D-ribityl)lumazine + 2 H2O + Orthophosphate (R04457, EC 2.5.1.78). Catalysed by 6,7-dimethyl-8-ribityllumazine synthase: BCN_4028.
Step 7: 6,7-Dimethyl-8-(D-ribityl)lumazine => Riboflavin. 2 6,7-Dimethyl-8-(D-ribityl)lumazine <=> Riboflavin + 5-Amino-6-(1-D-ribitylamino)uracil (R00066, EC 2.5.1.9). Catalysed by riboflavin synthase: BCN_4026.
Step 8: Riboflavin => FMN. ATP + Riboflavin <=> ADP + FMN (R00549, EC 2.7.1.26). Catalysed by riboflavin kinase / FMN adenylyltransferase: BCN_3637.
Step 9: FMN => FAD. ATP + FMN <=> Diphosphate + FAD (R00161, EC 2.7.7.2). Catalysed by riboflavin kinase / FMN adenylyltransferase: BCN_3637.

Menaquinone biosynthesis, chorismate (+ polyprenyl-PP) => menaquinol (module M00116, complete in this genome):
Step 1: Chorismate <=> Isochorismate (R01717, EC 5.4.4.2). Catalysed by menaquinone-specific isochorismate synthase: BCN_4774.
Step 2: Isochorismate => 2-Succinyl-5-enolpyruvyl-6-hydroxy-3-cyclohexene-1-carboxylate. Isochorismate + 2-Oxoglutarate <=> 2-Succinyl-5-enolpyruvyl-6-hydroxy-3-cyclohexene-1-carboxylate + CO2 (R08165, EC 2.2.1.9). Catalysed by 2-succinyl-5-enolpyruvyl-6-hydroxy-3-cyclohexene-1-carboxylate synthase: BCN_4773.
Step 3: 2-Succinyl-5-enolpyruvyl-6-hydroxy-3-cyclohexene-1-carboxylate => (1R,6R)-6-Hydroxy-2-succinylcyclohexa-2,4-diene-1-carboxylate. 2-Succinyl-5-enolpyruvyl-6-hydroxy-3-cyclohexene-1-carboxylate <=> (1R,6R)-6-Hydroxy-2-succinylcyclohexa-2,4-diene-1-carboxylate + Pyruvate (R08166, EC 4.2.99.20). Catalysed by 2-succinyl-6-hydroxy-2,4-cyclohexadiene-1-carboxylate synthase: BCN_4772.
Step 4: (1R,6R)-6-Hydroxy-2-succinylcyclohexa-2,4-diene-1-carboxylate => 2-Succinylbenzoate. 2-Succinylbenzoate + H2O <=> (1R,6R)-6-Hydroxy-2-succinylcyclohexa-2,4-diene-1-carboxylate (R04031, EC 4.2.1.113). Catalysed by o-succinylbenzoate synthase: BCN_4769.
Step 5: 2-Succinylbenzoate => 2-Succinylbenzoyl-CoA. ATP + 2-Succinylbenzoate + CoA <=> AMP + Diphosphate + 2-Succinylbenzoyl-CoA (R04030, EC 6.2.1.26). Catalysed by o-succinylbenzoate---CoA ligase: BCN_4770.
Step 6: 2-Succinylbenzoyl-CoA => 1,4-Dihydroxy-2-naphthoyl-CoA. 2-Succinylbenzoyl-CoA <=> 1,4-Dihydroxy-2-naphthoyl-CoA + H2O (R07263, EC 4.1.3.36). Catalysed by naphthoate synthase: BCN_4771.
Step 7: 1,4-Dihydroxy-2-naphthoyl-CoA => 1,4-Dihydroxy-2-naphthoate. 1,4-Dihydroxy-2-naphthoyl-CoA + H2O <=> 1,4-Dihydroxy-2-naphthoate + CoA (R07262, EC 3.1.2.28). Catalysed by 1,4-dihydroxy-2-naphthoyl-CoA hydrolase: BCN_4812.
Step 8: 1,4-Dihydroxy-2-naphthoate + all-trans-Polyprenyl diphosphate => Demethylmenaquinol. all-trans-Polyprenyl diphosphate + 1,4-Dihydroxy-2-naphthoate <=> Demethylmenaquinol + Diphosphate + CO2 (R10757, EC 2.5.1.74). Catalysed by 1,4-dihydroxy-2-naphthoate polyprenyltransferase: BCN_3005, BCN_4775.
Step 9: Demethylmenaquinol => Menaquinol. Demethylmenaquinol + S-Adenosyl-L-methionine <=> Menaquinol + S-Adenosyl-L-homocysteine (R09736, EC 2.1.1.163). Catalysed by demethylmenaquinone methyltransferase / 2-methoxy-6-polyprenyl-1,4-benzoquinol methylase: BCN_1493.

Heme biosynthesis, bacteria, glutamyl-tRNA => coproporphyrin III => heme (module M00926, complete in this genome):
Step 1: L-Glutamyl-tRNA(Glu) => (S)-4-Amino-5-oxopentanoate. L-Glutamyl-tRNA(Glu) + NADPH + H+ <=> (S)-4-Amino-5-oxopentanoate + tRNA(Glu) + NADP+ (R04109, EC 1.2.1.70). Catalysed by glutamyl-tRNA reductase: BCN_4376.
Step 2: (S)-4-Amino-5-oxopentanoate => 5-Aminolevulinate. 5-Aminolevulinate <=> (S)-4-Amino-5-oxopentanoate (R02272, EC 5.4.3.8). Catalysed by glutamate-1-semialdehyde 2,1-aminomutase: BCN_0508, BCN_4371.
Step 3: 5-Aminolevulinate => Porphobilinogen. 2 5-Aminolevulinate <=> Porphobilinogen + 2 H2O (R00036, EC 4.2.1.24). Catalysed by porphobilinogen synthase: BCN_4372.
Step 4: Porphobilinogen => Hydroxymethylbilane. 4 Porphobilinogen + H2O <=> Hydroxymethylbilane + 4 Ammonia (R00084, EC 2.5.1.61). Catalysed by hydroxymethylbilane synthase: BCN_4374.
Step 5: Hydroxymethylbilane => Uroporphyrinogen III. Hydroxymethylbilane <=> Uroporphyrinogen III + H2O (R03165, EC 4.2.1.75). Catalysed by uroporphyrinogen-III synthase: BCN_4373; uroporphyrinogen III methyltransferase / synthase: BCN_2103.
Step 6: Uroporphyrinogen III => Coproporphyrinogen III. Uroporphyrinogen III <=> Coproporphyrinogen III + 4 CO2 (R03197, EC 4.1.1.37). Catalysed by uroporphyrinogen decarboxylase: BCN_1047.
Step 7: Coproporphyrinogen III => Coproporphyrin III. Coproporphyrinogen III + 3 Oxygen <=> Coproporphyrin III + 3 Hydrogen peroxide (R04178, EC 1.3.3.15). Catalysed by protoporphyrinogen/coproporphyrinogen III oxidase: BCN_1049, BCN_2338.
Step 8: Coproporphyrin III => Fe-coproporphyrin III. Fe-coproporphyrin III + 2 H+ <=> Coproporphyrin III + Fe2+ (R11329, EC 4.99.1.9). Catalysed by protoporphyrin/coproporphyrin ferrochelatase: BCN_1048, BCN_1130.
Step 9: Fe-coproporphyrin III => Heme. Fe-coproporphyrin III + 2 Hydrogen peroxide <=> Heme + 2 CO2 + 4 H2O (R11522, EC 1.3.98.5). Catalysed by hydrogen peroxide-dependent heme synthase: BCN_5316.

Tetrahydrofolate biosynthesis, GTP => THF (module M00126, complete in this genome):
Step 1: GTP => Formamidopyrimidine nucleoside triphosphate. GTP + H2O <=> Formamidopyrimidine nucleoside triphosphate (R00428, EC 3.5.4.16). Catalysed by GTP cyclohydrolase IA: BCN_1491.
Step 2: Formamidopyrimidine nucleoside triphosphate => 2,5-Diaminopyrimidine nucleoside triphosphate. Formamidopyrimidine nucleoside triphosphate + H2O <=> 2,5-Diaminopyrimidine nucleoside triphosphate + Formate (R05046, EC 3.5.4.16). Catalysed by GTP cyclohydrolase IA: BCN_1491.
Step 3: 2,5-Diaminopyrimidine nucleoside triphosphate <=> 2,5-Diamino-6-(5'-triphosphoryl-3',4'-trihydroxy-2'-oxopentyl)-amino-4-oxopyrimidine (R05048, EC 3.5.4.16). Catalysed by GTP cyclohydrolase IA: BCN_1491.
Step 4: 2,5-Diamino-6-(5'-triphosphoryl-3',4'-trihydroxy-2'-oxopentyl)-amino-4-oxopyrimidine => 7,8-Dihydroneopterin 3'-triphosphate. 7,8-Dihydroneopterin 3'-triphosphate + H2O <=> 2,5-Diamino-6-(5'-triphosphoryl-3',4'-trihydroxy-2'-oxopentyl)-amino-4-oxopyrimidine (R04639, EC 3.5.4.16). Catalysed by GTP cyclohydrolase IA: BCN_1491.
Step 5: 7,8-Dihydroneopterin 3'-triphosphate => Dihydroneopterin phosphate. 7,8-Dihydroneopterin 3'-triphosphate + H2O <=> Dihydroneopterin phosphate + Diphosphate (R04638, EC 3.6.1.67). Catalysed by dihydroneopterin triphosphate diphosphatase: BCN_2585.
Step 6: Dihydroneopterin phosphate => 7,8-Dihydroneopterin. Reaction R04621. No gene is listed for this step.
- Alternative to steps 5-6: 7,8-Dihydroneopterin 3'-triphosphate => 7,8-Dihydroneopterin. 7,8-Dihydroneopterin 3'-triphosphate + 3 H2O <=> 7,8-Dihydroneopterin + 3 Orthophosphate (R04620, EC 3.1.3.1). Catalysed by alkaline phosphatase: BCN_2842, BCN_4258.
Step 7: 7,8-Dihydroneopterin => 6-(Hydroxymethyl)-7,8-dihydropterin. 7,8-Dihydroneopterin <=> Glycolaldehyde + 6-(Hydroxymethyl)-7,8-dihydropterin (R03504, EC 4.1.2.25). Catalysed by 7,8-dihydroneopterin aldolase/epimerase/oxygenase: BCN_0070.
Step 8: 6-(Hydroxymethyl)-7,8-dihydropterin => 6-Hydroxymethyl-7,8-dihydropterin diphosphate. ATP + 6-(Hydroxymethyl)-7,8-dihydropterin <=> AMP + 6-Hydroxymethyl-7,8-dihydropterin diphosphate (R03503, EC 2.7.6.3). Catalysed by 2-amino-4-hydroxy-6-hydroxymethyldihydropteridine diphosphokinase: BCN_0071.
Step 9: From the product of step 7: 6-(Hydroxymethyl)-7,8-dihydropterin => Dihydropteroate. 6-(Hydroxymethyl)-7,8-dihydropterin + 4-Aminobenzoate <=> Dihydropteroate + H2O (R03066, EC 2.5.1.15). Catalysed by dihydropteroate synthase: BCN_0069.
Step 10: From the product of step 8: 6-Hydroxymethyl-7,8-dihydropterin diphosphate => Dihydropteroate. 6-Hydroxymethyl-7,8-dihydropterin diphosphate + 4-Aminobenzoate <=> Diphosphate + Dihydropteroate (R03067, EC 2.5.1.15). Catalysed by dihydropteroate synthase: BCN_0069.
Step 11: Dihydropteroate => Dihydrofolate. ATP + Dihydropteroate + L-Glutamate <=> ADP + Orthophosphate + Dihydrofolate (R02237, EC 6.3.2.12, 6.3.2.17). Catalysed by dihydrofolate synthase / folylpolyglutamate synthase: BCN_4365.
Step 12: Dihydrofolate <=> Tetrahydrofolate. Tetrahydrofolate + NAD+ <=> Dihydrofolate + NADH + H+ (R00936, EC 1.5.1.3). Catalysed by dihydrofolate reductase: BCN_2164. Alternatively: Tetrahydrofolate + NADP+ <=> Dihydrofolate + NADPH + H+ (R00939, EC 1.5.1.3). Catalysed by dihydrofolate reductase: BCN_2164.

Siroheme biosynthesis, glutamyl-tRNA => siroheme (module M00846, complete in this genome):
Step 1: L-Glutamyl-tRNA(Glu) => (S)-4-Amino-5-oxopentanoate. Reaction R04109 (BCN_4376), as in step 1 of module M00926.
Step 2: (S)-4-Amino-5-oxopentanoate => 5-Aminolevulinate. Reaction R02272 (BCN_0508, BCN_4371), as in step 2 of module M00926.
Step 3: 5-Aminolevulinate => Porphobilinogen. Reaction R00036 (BCN_4372), as in step 3 of module M00926.
Step 4: Porphobilinogen => Hydroxymethylbilane. Reaction R00084 (BCN_4374), as in step 4 of module M00926.
Step 5: Hydroxymethylbilane => Uroporphyrinogen III. Reaction R03165 (BCN_4373, BCN_2103), as in step 5 of module M00926.
Step 6: Uroporphyrinogen III => Precorrin 2. 2 S-Adenosyl-L-methionine + Uroporphyrinogen III <=> 2 S-Adenosyl-L-homocysteine + Precorrin 2 (R03194, EC 2.1.1.107). Catalysed by uroporphyrin-III C-methyltransferase: BCN_1404; uroporphyrinogen III methyltransferase / synthase: BCN_2103.
Step 7: Precorrin 2 => Sirohydrochlorin. Precorrin 2 + NAD+ <=> Sirohydrochlorin + NADH + H+ (R03947, EC 1.3.1.76). Catalysed by precorrin-2 dehydrogenase: BCN_1406, BCN_2101.
Step 8: Sirohydrochlorin => Siroheme. Siroheme + 2 H+ <=> Fe2+ + Sirohydrochlorin (R02864, EC 4.99.1.4). Catalysed by sirohydrochlorin ferrochelatase: BCN_1405.

Pyrimidine ribonucleotide biosynthesis, UMP => UDP/UTP,CDP/CTP (module M00052, complete in this genome):
Step 1: UMP <=> UDP. ATP + UMP <=> ADP + UDP (R00158, EC 2.7.4.22). Catalysed by uridylate kinase: BCN_1730, BCN_3654.
Step 2: UDP <=> UTP. ATP + UDP <=> ADP + UTP (R00156, EC 2.7.4.6). Catalysed by nucleoside-diphosphate kinase: BCN_1495.
Step 3: UTP => CTP. ATP + UTP + Ammonia <=> ADP + Orthophosphate + CTP (R00571, EC 6.3.4.2). Catalysed by CTP synthase: BCN_5268. Alternatively: ATP + UTP + L-Glutamine + H2O <=> ADP + Orthophosphate + CTP + L-Glutamate (R00573, EC 6.3.4.2). Catalysed by CTP synthase: BCN_5268.
Step 4: CTP <=> CDP. ATP + CDP <=> ADP + CTP (R00570, EC 2.7.4.6). Catalysed by nucleoside-diphosphate kinase: BCN_1495.

NAD biosynthesis, aspartate => quinolinate => NAD (module M00115, complete in this genome):
Step 1: L-Aspartate => Iminoaspartate. L-Aspartate + Oxygen <=> Iminoaspartate + Hydrogen peroxide (R00481, EC 1.4.3.16). Catalysed by L-aspartate oxidase: BCN_4339.
Step 2: Iminoaspartate => Quinolinate. Quinolinate + 2 H2O + Orthophosphate <=> Iminoaspartate + Glycerone phosphate (R04292, EC 2.5.1.72). Catalysed by quinolinate synthase: BCN_4337.
Step 3: Quinolinate => Nicotinate D-ribonucleotide. Nicotinate D-ribonucleotide + Diphosphate + CO2 <=> Quinolinate + 5-Phospho-alpha-D-ribose 1-diphosphate (R03348, EC 2.4.2.19). Catalysed by nicotinate-nucleotide pyrophosphorylase (carboxylating): BCN_4338.
Step 4: Nicotinate D-ribonucleotide => Deamino-NAD+. ATP + Nicotinate D-ribonucleotide <=> Diphosphate + Deamino-NAD+ (R03005, EC 2.7.7.18). Catalysed by nicotinate-nucleotide adenylyltransferase: BCN_4245.
Step 5: Deamino-NAD+ => NAD+. ATP + Deamino-NAD+ + Ammonia <=> AMP + Diphosphate + NAD+ (R00189, EC 6.3.1.5). Catalysed by NAD+ synthase: BCN_1908.

Pantothenate biosynthesis, valine/L-aspartate => pantothenate (module M00119, complete in this genome):
Step 1: L-Valine <=> 3-Methyl-2-oxobutanoic acid. L-Valine + 2-Oxoglutarate <=> 3-Methyl-2-oxobutanoic acid + L-Glutamate (R01214, EC 2.6.1.42). Catalysed by branched-chain amino acid aminotransferase: BCN_1374, BCN_1777.
Step 2: 3-Methyl-2-oxobutanoic acid => 2-Dehydropantoate. 5,10-Methylenetetrahydrofolate + 3-Methyl-2-oxobutanoic acid + H2O <=> Tetrahydrofolate + 2-Dehydropantoate (R01226, EC 2.1.2.11). Catalysed by 3-methyl-2-oxobutanoate hydroxymethyltransferase: BCN_1523.
Step 3: 2-Dehydropantoate => (R)-Pantoate. (R)-Pantoate + NADP+ <=> 2-Dehydropantoate + NADPH + H+ (R02472, EC 1.1.1.169). Catalysed by 2-dehydropantoate 2-reductase: BCN_1805, BCN_3752.
Step 4: New starting compound: L-Aspartate => beta-Alanine. L-Aspartate <=> beta-Alanine + CO2 (R00489, EC 4.1.1.11). Catalysed by aspartate 1-decarboxylase: BCN_1525.
Step 5: (R)-Pantoate + beta-Alanine => Pantothenate. ATP + (R)-Pantoate + beta-Alanine <=> AMP + Diphosphate + Pantothenate (R02473, EC 6.3.2.1). Catalysed by pantoate--beta-alanine ligase: BCN_1524.

Coenzyme A biosynthesis, pantothenate => CoA (module M00120, complete in this genome):
Step 1: Pantothenate => D-4'-Phosphopantothenate. ATP + Pantothenate <=> ADP + D-4'-Phosphopantothenate (R03018, EC 2.7.1.33). Catalysed by type III pantothenate kinase: BCN_0063; type II pantothenate kinase: BCN_2760.
Step 2: D-4'-Phosphopantothenate => (R)-4'-Phosphopantothenoyl-L-cysteine. CTP + D-4'-Phosphopantothenate + L-Cysteine <=> CMP + Diphosphate + (R)-4'-Phosphopantothenoyl-L-cysteine (R04231, EC 6.3.2.5). Catalysed by phosphopantothenoylcysteine decarboxylase / phosphopantothenate---cysteine ligase: BCN_3698.
Step 3: (R)-4'-Phosphopantothenoyl-L-cysteine => Pantetheine 4'-phosphate. (R)-4'-Phosphopantothenoyl-L-cysteine <=> Pantetheine 4'-phosphate + CO2 (R03269, EC 4.1.1.36). Catalysed by phosphopantothenoylcysteine decarboxylase / phosphopantothenate---cysteine ligase: BCN_3698.
Step 4: Pantetheine 4'-phosphate => Dephospho-CoA. ATP + Pantetheine 4'-phosphate <=> Diphosphate + Dephospho-CoA (R03035, EC 2.7.7.3). Catalysed by pantetheine-phosphate adenylyltransferase: BCN_3824.
Step 5: Dephospho-CoA => CoA. ATP + Dephospho-CoA <=> ADP + CoA (R00130, EC 2.7.1.24). Catalysed by dephospho-CoA kinase: BCN_4484.

Biotin biosynthesis, pimeloyl-ACP/CoA => biotin (module M00123, complete in this genome):
Step 1: Pimeloyl-[acyl-carrier protein] => 8-Amino-7-oxononanoate. Pimeloyl-[acyl-carrier protein] + L-Alanine <=> 8-Amino-7-oxononanoate + Acyl-carrier protein + CO2 (R10124, EC 2.3.1.47). Catalysed by 8-amino-7-oxononanoate synthase: BCN_4033.
Step 2: New starting compound: Pimeloyl-CoA => 8-Amino-7-oxononanoate. Pimeloyl-CoA + L-Alanine <=> 8-Amino-7-oxononanoate + CoA + CO2 (R03210, EC 2.3.1.47). Catalysed by 8-amino-7-oxononanoate synthase: BCN_4033.
Step 3: 8-Amino-7-oxononanoate => 7,8-Diaminononanoate. S-Adenosyl-L-methionine + 8-Amino-7-oxononanoate <=> S-Adenosyl-4-methylthio-2-oxobutanoate + 7,8-Diaminononanoate (R03231, EC 2.6.1.62). Catalysed by adenosylmethionine---8-amino-7-oxononanoate aminotransferase: BCN_4035.
Step 4: 7,8-Diaminononanoate => Dethiobiotin. ATP + 7,8-Diaminononanoate + CO2 <=> ADP + Orthophosphate + Dethiobiotin (R03182, EC 6.3.3.3). Catalysed by dethiobiotin synthetase: BCN_4034.
Step 5: Dethiobiotin => Biotin. Dethiobiotin + Sulfur donor + 2 S-Adenosyl-L-methionine + 2 e- + 2 H+ <=> Biotin + 2 L-Methionine + 2 5'-Deoxyadenosine (R01078, EC 2.8.1.6). Catalysed by biotin synthase: BCN_4030.

Molybdenum cofactor biosynthesis, GTP => molybdenum cofactor (module M00880, complete in this genome):
Step 1: GTP => (8S)-3',8-Cyclo-7,8-dihydroguanosine 5'-triphosphate. GTP + S-Adenosyl-L-methionine + Reduced acceptor <=> (8S)-3',8-Cyclo-7,8-dihydroguanosine 5'-triphosphate + 5'-Deoxyadenosine + L-Methionine + Acceptor (R09394, EC 4.1.99.22). Catalysed by GTP 3',8-cyclase: BCN_2092, BCN_3380, BCN_4634.
Step 2: (8S)-3',8-Cyclo-7,8-dihydroguanosine 5'-triphosphate => Precursor Z. (8S)-3',8-Cyclo-7,8-dihydroguanosine 5'-triphosphate + H2O <=> Precursor Z + Diphosphate (R11372, EC 4.6.1.17). Catalysed by cyclic pyranopterin monophosphate synthase: BCN_4632.
